benzoyl-CoA degradation I (aerobic) in Nostoc punctiforme
Subsystem of Nostoc-punctiforme (paromita98/RECONSTRUCTION-OF-GENOME-SCALE-METABOLIC-MODEL), a genome-scale metabolic model of Nostoc punctiforme. It holds 42 reactions and 1 gene.

1. Succinyl-CoA:acetyl-CoA C-acyltransferase, EC 2.3.1.16
   CoA + 3-Oxoadipyl-CoA -> Acetyl-CoA + Succinyl-CoA  (cytosol)
   KEGG R00829; MetaNetX MNXR94967

2. (S)-3-Hydroxybutanoyl-CoA:NAD+ oxidoreductase, EC 1.1.1.35
   NAD + (S)-3-Hydroxybutyryl-CoA <-> H+ + NADH + Acetoacetyl-CoA  (cytosol)
   Genes: NC_010628_1_4313348_4312551
   KEGG R01975; MetaNetX MNXR100541

3. 3-Hydroxypropionyl-CoA hydro-lyase, EC 4.2.1.116
   3-Hydroxypropanoyl-CoA <-> H2O + Acrylyl-CoA  (cytosol)
   KEGG R03045; MetaNetX MNXR100691

4. 3-Hydroxyisopentyl-CoA hydro-lyase, EC 4.2.1.17
   3-Hydroxyisovaleryl-CoA <-> H2O + H+ + Dimethylacryloyl-CoA  (cytosol)
   KEGG R04137; MetaNetX MNXR97882

5. (S)-3-Hydroxydodecanoyl-CoA hydro-lyase, EC 4.2.1.17
   (S)-3-Hydroxydodecanoyl-CoA <-> H2O + (2E)-Dodecenoyl-CoA  (cytosol)
   KEGG R04170; MetaNetX MNXR97890

6. (2S,3S)-3-Hydroxy-2-methylbutanoyl-CoA hydro-liase, EC 4.2.1.17
   2-methyl-3-hydroxy-butyryl-CoA <-> H2O + Tiglyl-CoA  (cytosol)
   KEGG R04204; MetaNetX MNXR97894

7. Enoyl-CoA-hydratase-1, EC 4.2.1.17
   H2O + H+ + Tiglyl-CoA <-> 3-Hydroxy-2-methyl-butyryl-CoA  (cytosol)

8. (S)-3-Hydroxyisobutyryl-CoA hydro-lyase, EC 4.2.1.17
   H2O + Methacrylyl-CoA <-> (S)-3-Hydroxyisobutyryl-CoA  (cytosol)
   MetaNetX MNXR97885

9. (S)-3-Hydroxyhexadecanoyl-CoA:NAD+ oxidoreductase, EC 1.1.1.35
   NAD + (S)-3-Hydroxyhexadecanoyl-CoA <-> H+ + NADH + 3-Oxopalmitoyl-CoA  (cytosol)
   Genes: NC_010628_1_4313348_4312551
   KEGG R04737; MetaNetX MNXR100548

10. (S)-3-Hydroxyhexadecanoyl-CoA hydro-lyase, EC 4.2.1.17
   (S)-3-Hydroxyhexadecanoyl-CoA <-> H2O + (2E)-Hexadecenoyl-CoA  (cytosol)
   KEGG R04738; MetaNetX MNXR97892

11. (S)-3-Hydroxydodecanoyl-CoA:NAD+ oxidoreductase, EC 1.1.1.35
   NAD + (S)-3-Hydroxydodecanoyl-CoA <-> H+ + NADH + 3-Oxododecanoyl-CoA  (cytosol)
   Genes: NC_010628_1_4313348_4312551
   KEGG R04741; MetaNetX MNXR100546

12. (S)-Hydroxydecanoyl-CoA:NAD+ oxidoreductase, EC 1.1.1.35
   NAD + (S)-Hydroxydecanoyl-CoA <-> H+ + NADH + 3-Oxodecanoyl-CoA  (cytosol)
   Genes: NC_010628_1_4313348_4312551
   KEGG R04743; MetaNetX MNXR100545

13. (S)-Hydroxydecanoyl-CoA hydro-lyase, EC 4.2.1.17
   (S)-Hydroxydecanoyl-CoA <-> H2O + (2E)-Decenoyl-CoA  (cytosol)
   KEGG R04744; MetaNetX MNXR97889

14. (S)-Hydroxyoctanoyl-CoA:NAD+ oxidoreductase, EC 1.1.1.35
   NAD + (S)-Hydroxyoctanoyl-CoA <-> H+ + NADH + 3-Oxooctanoyl-CoA  (cytosol)
   Genes: NC_010628_1_4313348_4312551
   KEGG R04745; MetaNetX MNXR100544

15. (S)-Hydroxyoctanoyl-CoA hydro-lyase, EC 4.2.1.17
   (S)-Hydroxyoctanoyl-CoA <-> H2O + (2E)-Octenoyl-CoA  (cytosol)
   KEGG R04746; MetaNetX MNXR97888

16. (S)-Hydroxyhexanoyl-CoA:NAD+ oxidoreductase, EC 1.1.1.35
   NAD + (S)-Hydroxyhexanoyl-CoA <-> H+ + NADH + 3-Oxohexanoyl-CoA  (cytosol)
   Genes: NC_010628_1_4313348_4312551
   KEGG R04748; MetaNetX MNXR100543

17. (S)-Hydroxyhexanoyl-CoA hydro-lyase, EC 4.2.1.17
   (S)-Hydroxyhexanoyl-CoA <-> H2O + (2E)-Hexenoyl-CoA  (cytosol)
   KEGG R04749; MetaNetX MNXR97886

18. 3alpha,7alpha,24-trihydroxy-5beta-cholestanoyl-CoA:NAD+ oxidoreductase, EC 1.1.1.35
   NAD + 3alpha,7alpha,24-Trihydroxy-5beta-cholestanoyl-CoA <-> H+ + NADH + 3alpha,7alpha-Dihydroxy-5beta-24-oxocholestanoyl-CoA  (cytosol)
   Genes: NC_010628_1_4313348_4312551
   KEGG R04810; MetaNetX MNXR109134

19. 3alpha,7alpha,12alpha,24-tetrahydroxy-5beta-cholestanoyl-CoA:NAD+ oxidoreductase, EC 1.1.1.35
   NAD + 3alpha,7alpha,12alpha,24-Tetrahydroxy-5beta-cholestanoyl-CoA <-> H+ + NADH + 3alpha,7alpha,12alpha-Trihydroxy-5beta-24-oxocholestanoyl-CoA  (cytosol)
   Genes: NC_010628_1_4313348_4312551
   KEGG R04812; MetaNetX MNXR109136

20. 3alpha,7alpha,12alpha,24-tetrahydroxy-5beta-cholestanoyl-CoA:NAD+ oxidoreductase, EC 1.1.1.35
   NAD + (24R,25R)-3alpha,7alpha,12alpha,24-Tetrahydroxy-5beta-cholestan-26- oyl-CoA <-> H+ + NADH + 3alpha,7alpha,12alpha-Trihydroxy-5beta-24-oxocholestanoyl-CoA  (cytosol)
   Genes: NC_010628_1_4313348_4312551

21. (3S)-3-Hydroxyacyl-CoA:NAD+ oxidoreductase, EC 1.1.1.35
   NAD + (Hydroxymethylphenyl)succinyl-CoA <-> H+ + NADH + Benzoylsuccinyl-CoA  (cytosol)
   Genes: NC_010628_1_4313348_4312551
   KEGG R05575; MetaNetX MNXR109693

22. cis-2-Methyl-5-isopropylhexa-2,5-dienoyl-CoA hydro-lyase, EC 4.2.1.17
   H2O + cis-2-Methyl-5-isopropylhexa-2,5-dienoyl-CoA <-> 3-Hydroxy-2,6-dimethyl-5-methylene-heptanoyl-CoA  (cytosol)
   KEGG R06411; MetaNetX MNXR110228

23. trans-2-Methyl-5-isopropylhexa-2,5-dienoyl-CoA hydro-lyase, EC 4.2.1.17
   H2O + trans-2-Methyl-5-isopropylhexa-2,5-dienoyl-CoA <-> 3-Hydroxy-2,6-dimethyl-5-methylene-heptanoyl-CoA  (cytosol)
   KEGG R06412; MetaNetX MNXR110229

24. (S)-3-hydroxyacyl-CoA:NAD+ oxidoreductase, EC 1.1.1.35
   H+ + NADH + 3-Oxoadipyl-CoA -> NAD + (3S)-3-Hydroxyadipyl-CoA  (cytosol)
   Genes: NC_010628_1_4313348_4312551
   KEGG R06941; MetaNetX MNXR100555

25. (3S)-3-hydroxyacyl-CoA hydro-lyase, EC 4.2.1.17
   H2O + 5-Carboxy-2-pentenoyl-CoA <-> H+ + (3S)-3-Hydroxyadipyl-CoA  (cytosol)
   MetaNetX MNXR110666

26. (3S)-3-Hydroxyacyl-CoA:NAD+ oxidoreductase, EC 1.1.1.35
   NAD + (S)-3-Hydroxyacyl-CoA <-> H+ + NADH + 3-Oxoacyl-CoA  (cytosol)
   Genes: NC_010628_1_4313348_4312551
   KEGG R01778; MetaNetX MNXR100551

27. (3S)-3-Hydroxyacyl-CoA hydro-lyase, EC 4.2.1.17
   (S)-3-Hydroxyacyl-CoA <-> H2O + trans-2-Enoyl-CoA  (cytosol)
   KEGG R02685; MetaNetX MNXR107667

28. (3R)-3-Hydroxyacyl-CoA hydro-lyase, EC 4.2.1.17
   (R)-3-Hydroxyacyl-CoA <-> H2O + cis-2,3-Dehydroacyl-CoA  (cytosol)
   KEGG R03224; MetaNetX MNXR108030

29. (S)-3-Hydroxytetradecanoyl-CoA:NAD+ oxidoreductase, EC 1.1.1.35
   H+ + NADH + 3-Oxotetradecanoyl-CoA -> NAD + (S)-3-Hydroxytetradecanoyl-CoA  (cytosol)
   Genes: NC_010628_1_4313348_4312551
   KEGG R04739; MetaNetX MNXR100547

30. (S)-3-Hydroxytetradecanoyl-CoA hydro-lyase, EC 4.2.1.17
   (S)-3-Hydroxytetradecanoyl-CoA <-> H2O + (2E)-Tetradecenoyl-CoA  (cytosol)
   KEGG R04740; MetaNetX MNXR97891

31. rxn07679, EC 4.2.1.17
   3-Hydroxy-OPC8-CoA <-> H2O + trans-2-Enoyl-OPC8-CoA  (cytosol)
   KEGG R07889; MetaNetX MNXR111472

32. rxn07680, EC 1.1.1.35
   NAD + 3-Hydroxy-OPC8-CoA <-> H+ + NADH + 3-Oxo-OPC8-CoA  (cytosol)
   Genes: NC_010628_1_4313348_4312551
   KEGG R07890; MetaNetX MNXR111473

33. rxn07683, EC 4.2.1.17
   3-Hydroxy-OPC6-CoA <-> H2O + trans-2-Enoyl-OPC6-CoA  (cytosol)
   KEGG R07893; MetaNetX MNXR111476

34. rxn07684, EC 1.1.1.35
   NAD + 3-Hydroxy-OPC6-CoA <-> H+ + NADH + 3-Oxo-OPC6-CoA  (cytosol)
   Genes: NC_010628_1_4313348_4312551
   KEGG R07894; MetaNetX MNXR111477

35. rxn07687, EC 4.2.1.17
   3-Hydroxy-OPC4-CoA <-> H2O + trans-2-Enoyl-OPC4-CoA  (cytosol)
   KEGG R07897; MetaNetX MNXR111480

36. rxn07688, EC 1.1.1.35
   NAD + 3-Hydroxy-OPC4-CoA <-> H+ + NADH + 3-Oxo-OPC4-CoA  (cytosol)
   Genes: NC_010628_1_4313348_4312551
   KEGG R07898; MetaNetX MNXR111481

37. 3-hydroxy-5-methylhex-4-enoyl-CoA hydro-lyase, EC 4.2.1.17
   H2O + (2E)-5-Methylhexa-2,4-dienoyl-CoA <-> 3-Hydroxy-5-methylhex-4-enoyl-CoA  (cytosol)
   KEGG R08093; MetaNetX MNXR111672

38. 3-hydroxy-5-methylhex-4-enoyl-CoA:NAD+ oxidoreductase, EC 1.1.1.35
   NAD + 3-Hydroxy-5-methylhex-4-enoyl-CoA <-> H+ + NADH + 5-Methyl-3-oxo-4-hexenoyl-CoA  (cytosol)
   Genes: NC_010628_1_4313348_4312551
   KEGG R08094; MetaNetX MNXR111673

39. 3-hydroxyacyl-CoA dehydratase (3-hydroxyoctadecanoyl-CoA), EC 4.2.1.17
   (S)-3-Hydroxyoctadecanoyl-CoA <-> H2O + (2E)-Octadecenoyl-CoA  (cytosol)

40. 3-hydroxyacyl-CoA dehydrogenase (3-oxooctadecanoyl-CoA), EC 1.1.1.35
   NAD + (S)-3-Hydroxyoctadecanoyl-CoA -> H+ + NADH + 3-Oxostearoyl-CoA  (cytosol)
   Genes: NC_010628_1_4313348_4312551

41. Enoyl-CoA hydratase, EC 4.2.1.17
   H2O + H+ + Methacrylyl-CoA <-> 3-Hydroxyisobutyryl-CoA  (cytosol)

42. 3-Hydroxy-2-methylpropanoate:NAD+ oxidoreductase, EC 1.1.1.35
   NAD + (2R)-3-hydroxy-2-methylpropanoate <-> H+ + NADH + (2S)-2-methyl-3-oxopropanoate  (cytosol)
   Genes: NC_010628_1_4313348_4312551